ecModel_batch (SysBioChalmers/EnzymeConstrained_humanModels): Oxidative phosphorylation (part 1 of 2)
Organism: Homo sapiens
249 reactions and 225 genes.

1. (arm) (arm_HMR_3975)
   H2O + PPi → pmet_HMR_3975  (endoplasmic reticulum)
   Genes: LHPP or PPA2 or PRUNE1 or PPA1

2. (No1) (HMR_3975No1)
   pmet_HMR_3975 [endoplasmic reticulum] + 4.9759e-06 prot_Q9H008 [extracellular] → 2 Pi [endoplasmic reticulum]
   Genes: LHPP

3. (No2) (HMR_3975No2)
   pmet_HMR_3975 [endoplasmic reticulum] + 4.9759e-06 prot_Q9H2U2 [extracellular] → 2 Pi [endoplasmic reticulum]
   Genes: PPA2

4. (No3) (HMR_3975No3)
   pmet_HMR_3975 [endoplasmic reticulum] + 4.9759e-06 prot_Q86TP1 [extracellular] → 2 Pi [endoplasmic reticulum]
   Genes: PRUNE1

5. (No4) (HMR_3975No4)
   pmet_HMR_3975 [endoplasmic reticulum] + 4.9759e-06 prot_Q15181 [extracellular] → 2 Pi [endoplasmic reticulum]
   Genes: PPA1

6. (arm) (arm_HMR_3977)
   H2O + PPi → pmet_HMR_3977  (cytosol)
   Genes: LHPP or PPA2 or PRUNE1 or PPA1

7. (No1) (HMR_3977No1)
   4.9759e-06 prot_Q9H008 [extracellular] + pmet_HMR_3977 [cytosol] → 2 Pi [cytosol]
   Genes: LHPP

8. (No2) (HMR_3977No2)
   4.9759e-06 prot_Q9H2U2 [extracellular] + pmet_HMR_3977 [cytosol] → 2 Pi [cytosol]
   Genes: PPA2

9. (No3) (HMR_3977No3)
   4.9759e-06 prot_Q86TP1 [extracellular] + pmet_HMR_3977 [cytosol] → 2 Pi [cytosol]
   Genes: PRUNE1

10. (No4) (HMR_3977No4)
   4.9759e-06 prot_Q15181 [extracellular] + pmet_HMR_3977 [cytosol] → 2 Pi [cytosol]
   Genes: PPA1

11. (arm) (arm_HMR_3979)
   H2O + PPi → pmet_HMR_3979  (peroxisome)
   Genes: LHPP or PPA2 or PRUNE1 or PPA1

12. (No1) (HMR_3979No1)
   4.9759e-06 prot_Q9H008 [extracellular] + pmet_HMR_3979 [peroxisome] → 2 Pi [peroxisome]
   Genes: LHPP

13. (No2) (HMR_3979No2)
   4.9759e-06 prot_Q9H2U2 [extracellular] + pmet_HMR_3979 [peroxisome] → 2 Pi [peroxisome]
   Genes: PPA2

14. (No3) (HMR_3979No3)
   4.9759e-06 prot_Q86TP1 [extracellular] + pmet_HMR_3979 [peroxisome] → 2 Pi [peroxisome]
   Genes: PRUNE1

15. (No4) (HMR_3979No4)
   4.9759e-06 prot_Q15181 [extracellular] + pmet_HMR_3979 [peroxisome] → 2 Pi [peroxisome]
   Genes: PPA1

16. (arm) (arm_HMR_6911)
   FADH2 + ubiquinone → pmet_HMR_6911  (mitochondria)
   Genes: ETFB or ETFA or SDHC or ETFDH

17. (No1) (HMR_6911No1)
   pmet_HMR_6911 [mitochondria] + 3.4125e-06 prot_P38117 [extracellular] → FAD [mitochondria] + ubiquinol [mitochondria]
   Genes: ETFB

18. (No2) (HMR_6911No2)
   pmet_HMR_6911 [mitochondria] + 3.4125e-06 prot_P13804 [extracellular] → FAD [mitochondria] + ubiquinol [mitochondria]
   Genes: ETFA

19. (No3) (HMR_6911No3)
   3.4125e-06 prot_Q99643 [extracellular] + pmet_HMR_6911 [mitochondria] → FAD [mitochondria] + ubiquinol [mitochondria]
   Genes: SDHC

20. (No4) (HMR_6911No4)
   pmet_HMR_6911 [mitochondria] + 3.4125e-06 prot_Q16134 [extracellular] → FAD [mitochondria] + ubiquinol [mitochondria]
   Genes: ETFDH

21. (arm) (arm_HMR_6912)
   H2O + PPi → pmet_HMR_6912  (mitochondria)
   Genes: LHPP or PPA2 or PRUNE1 or PPA1

22. (No1) (HMR_6912No1)
   4.9759e-06 prot_Q9H008 [extracellular] + pmet_HMR_6912 [mitochondria] → 2 Pi [mitochondria]
   Genes: LHPP

23. (No2) (HMR_6912No2)
   4.9759e-06 prot_Q9H2U2 [extracellular] + pmet_HMR_6912 [mitochondria] → 2 Pi [mitochondria]
   Genes: PPA2

24. (No3) (HMR_6912No3)
   4.9759e-06 prot_Q86TP1 [extracellular] + pmet_HMR_6912 [mitochondria] → 2 Pi [mitochondria]
   Genes: PRUNE1

25. (No4) (HMR_6912No4)
   4.9759e-06 prot_Q15181 [extracellular] + pmet_HMR_6912 [mitochondria] → 2 Pi [mitochondria]
   Genes: PPA1

26. (arm) (arm_HMR_6916)
   ADP [mitochondria] + 4 H+ [cytosol] + Pi [mitochondria] → pmet_HMR_6916 [mitochondria]
   Genes: RECQL or DDX11 or ATP2C1 or SPAST or ATP6V0A1 or MTREX or ATP6V1H or ENTPD2 or ATP9A or ATP11B or ATP2B4 or DDX20 or DDX3Y or DHX8 or ATP11A or ATP1B3 or ATP2B1 or ATP6AP1 or MCM2 or NSF or MCM6 or DDX1 or ATP8B1 or ATRX or DDX18 or DDX24 or ATP5F1D or DDX17 or MCM5 or ATP6V1D or CHD8 or KIF3B or DHX35 or ATP11C or KATNAL1 or MCM4 or ERCC2 or ATP1A3 or DDX49 or DDX50 or RECQL5 or DDX5 or DHX15 or DDX6 or TCIRG1 or ATP5F1B or DDX55 or CHD4 or MCM9 or MCM3 or ATP6V0E1 or ATP6V1A or IFIH1 or ATP5PB or ATP6V0B or DDX54 or DDX39A or ATPAF1 or ATP5F1E or CHD6 or DDX27 or DMAC2L or DDX31 or MCM8 or ATP6V1F or INO80 or ATP8B3 or ATP6V1E1 or DHX30 or FBH1 or ATP5MC2 or DHX9 or DDX56 or BRIP1 or ATP6V1G1 or ENTPD1 or DNA2 or SMARCAL1 or PIF1 or DHX38 or DDX52 or EIF4A3 or ATP1B1 or ATP8B2 or ATP6V1C2 or SNRNP200 or DQX1 or ATP10D or DDX46 or ATP6V1B2 or DHX37 or ATP5F1A or CHD1 or ATP5MC3 or ATP5PF or ATP6V1C1 or ATAD2 or EIF4A2 or ATP5MC1 or ATP6V0D1 or RECQL4 or SMARCAD1 or ERCC3 or DHX57 or ATP1A1 or RAD54L2 or WRN or ATP5F1C or DDX21 or ATP9B or MCM7 or NAV2 or ATP5MG or ATP5PD or ATP5ME or CHD3 or ATP6V0E2 or CANT1 or CHD7 or ATPAF2 or CHD2 or DDX23 or ATP2A2 or DHX36 or CHD9 or DDX10 or RUVBL2 or DDX41 or DDX51 or ATP6V0A2 or ATP6V0C or KATNA1 or GTF2F2 or ATP2A1 or BLM or DDX42 or DDX39B or MT-ATP6 or DHX16 or DDX47 or DDX3X or ATP5MF or ATP5PO or ATP6V1E2 or RTEL1

27. (No1) (HMR_6916No1)
   pmet_HMR_6916 [mitochondria] + 8.1699e-06 prot_P46063 [extracellular] → ATP [mitochondria] + 4 H+ [mitochondria] + H2O [mitochondria]
   Genes: RECQL

28. (No2) (HMR_6916No2)
   pmet_HMR_6916 [mitochondria] + 8.1699e-06 prot_Q96FC9 [extracellular] → ATP [mitochondria] + 4 H+ [mitochondria] + H2O [mitochondria]
   Genes: DDX11

29. (No3) (HMR_6916No3)
   pmet_HMR_6916 [mitochondria] + 1.8643e-06 prot_P98194 [extracellular] → ATP [mitochondria] + 4 H+ [mitochondria] + H2O [mitochondria]
   Genes: ATP2C1

30. (No4) (HMR_6916No4)
   pmet_HMR_6916 [mitochondria] + 2.1368e-05 prot_Q9UBP0 [extracellular] → ATP [mitochondria] + 4 H+ [mitochondria] + H2O [mitochondria]
   Genes: SPAST

31. (No5) (HMR_6916No5)
   pmet_HMR_6916 [mitochondria] + 1.1671e-06 prot_Q93050 [extracellular] → ATP [mitochondria] + 4 H+ [mitochondria] + H2O [mitochondria]
   Genes: ATP6V0A1

32. (No6) (HMR_6916No6)
   pmet_HMR_6916 [mitochondria] + 1.2513e-05 prot_P42285 [extracellular] → ATP [mitochondria] + 4 H+ [mitochondria] + H2O [mitochondria]
   Genes: MTREX

33. (No7) (HMR_6916No7)
   pmet_HMR_6916 [mitochondria] + 1.1671e-06 prot_Q9UI12 [extracellular] → ATP [mitochondria] + 4 H+ [mitochondria] + H2O [mitochondria]
   Genes: ATP6V1H

34. (No8) (HMR_6916No8)
   0.0028935 prot_Q9Y5L3 [extracellular] + pmet_HMR_6916 [mitochondria] → ATP [mitochondria] + 4 H+ [mitochondria] + H2O [mitochondria]
   Genes: ENTPD2

35. (No9) (HMR_6916No9)
   pmet_HMR_6916 [mitochondria] + 2.1786e-06 prot_O75110 [extracellular] → ATP [mitochondria] + 4 H+ [mitochondria] + H2O [mitochondria]
   Genes: ATP9A

36. (No10) (HMR_6916No10)
   pmet_HMR_6916 [mitochondria] + 2.1786e-06 prot_Q9Y2G3 [extracellular] → ATP [mitochondria] + 4 H+ [mitochondria] + H2O [mitochondria]
   Genes: ATP11B

37. (No11) (HMR_6916No11)
   pmet_HMR_6916 [mitochondria] + 1.8643e-06 prot_P23634 [extracellular] → ATP [mitochondria] + 4 H+ [mitochondria] + H2O [mitochondria]
   Genes: ATP2B4

38. (No12) (HMR_6916No12)
   pmet_HMR_6916 [mitochondria] + 1.2513e-05 prot_Q9UHI6 [extracellular] → ATP [mitochondria] + 4 H+ [mitochondria] + H2O [mitochondria]
   Genes: DDX20

39. (No13) (HMR_6916No13)
   pmet_HMR_6916 [mitochondria] + 1.2513e-05 prot_O15523 [extracellular] → ATP [mitochondria] + 4 H+ [mitochondria] + H2O [mitochondria]
   Genes: DDX3Y

40. (No14) (HMR_6916No14)
   pmet_HMR_6916 [mitochondria] + 1.2513e-05 prot_Q14562 [extracellular] → ATP [mitochondria] + 4 H+ [mitochondria] + H2O [mitochondria]
   Genes: DHX8

41. (No15) (HMR_6916No15)
   pmet_HMR_6916 [mitochondria] + 2.1786e-06 prot_P98196 [extracellular] → ATP [mitochondria] + 4 H+ [mitochondria] + H2O [mitochondria]
   Genes: ATP11A

42. (No16) (HMR_6916No16)
   pmet_HMR_6916 [mitochondria] + 1.1671e-06 prot_P54709 [extracellular] → ATP [mitochondria] + 4 H+ [mitochondria] + H2O [mitochondria]
   Genes: ATP1B3

43. (No17) (HMR_6916No17)
   pmet_HMR_6916 [mitochondria] + 1.8643e-06 prot_P20020 [extracellular] → ATP [mitochondria] + 4 H+ [mitochondria] + H2O [mitochondria]
   Genes: ATP2B1

44. (No18) (HMR_6916No18)
   pmet_HMR_6916 [mitochondria] + 1.1671e-06 prot_Q15904 [extracellular] → ATP [mitochondria] + 4 H+ [mitochondria] + H2O [mitochondria]
   Genes: ATP6AP1

45. (No19) (HMR_6916No19)
   pmet_HMR_6916 [mitochondria] + 8.1699e-06 prot_P49736 [extracellular] → ATP [mitochondria] + 4 H+ [mitochondria] + H2O [mitochondria]
   Genes: MCM2

46. (No20) (HMR_6916No20)
   pmet_HMR_6916 [mitochondria] + 0.0003268 prot_P46459 [extracellular] → ATP [mitochondria] + 4 H+ [mitochondria] + H2O [mitochondria]
   Genes: NSF

47. (No21) (HMR_6916No21)
   pmet_HMR_6916 [mitochondria] + 8.1699e-06 prot_Q14566 [extracellular] → ATP [mitochondria] + 4 H+ [mitochondria] + H2O [mitochondria]
   Genes: MCM6

48. (No22) (HMR_6916No22)
   pmet_HMR_6916 [mitochondria] + 1.2513e-05 prot_Q92499 [extracellular] → ATP [mitochondria] + 4 H+ [mitochondria] + H2O [mitochondria]
   Genes: DDX1

49. (No23) (HMR_6916No23)
   pmet_HMR_6916 [mitochondria] + 2.1786e-06 prot_O43520 [extracellular] → ATP [mitochondria] + 4 H+ [mitochondria] + H2O [mitochondria]
   Genes: ATP8B1

50. (No24) (HMR_6916No24)
   pmet_HMR_6916 [mitochondria] + 8.1699e-06 prot_P46100 [extracellular] → ATP [mitochondria] + 4 H+ [mitochondria] + H2O [mitochondria]
   Genes: ATRX

51. (No25) (HMR_6916No25)
   pmet_HMR_6916 [mitochondria] + 1.2513e-05 prot_Q9NVP1 [extracellular] → ATP [mitochondria] + 4 H+ [mitochondria] + H2O [mitochondria]
   Genes: DDX18

52. (No26) (HMR_6916No26)
   pmet_HMR_6916 [mitochondria] + 1.2513e-05 prot_Q9GZR7 [extracellular] → ATP [mitochondria] + 4 H+ [mitochondria] + H2O [mitochondria]
   Genes: DDX24

53. (No27) (HMR_6916No27)
   pmet_HMR_6916 [mitochondria] + 1.1671e-06 prot_P30049 [extracellular] → ATP [mitochondria] + 4 H+ [mitochondria] + H2O [mitochondria]
   Genes: ATP5F1D

54. (No28) (HMR_6916No28)
   pmet_HMR_6916 [mitochondria] + 1.2513e-05 prot_Q92841 [extracellular] → ATP [mitochondria] + 4 H+ [mitochondria] + H2O [mitochondria]
   Genes: DDX17

55. (No29) (HMR_6916No29)
   pmet_HMR_6916 [mitochondria] + 8.1699e-06 prot_P33992 [extracellular] → ATP [mitochondria] + 4 H+ [mitochondria] + H2O [mitochondria]
   Genes: MCM5

56. (No30) (HMR_6916No30)
   pmet_HMR_6916 [mitochondria] + 1.1671e-06 prot_Q9Y5K8 [extracellular] → ATP [mitochondria] + 4 H+ [mitochondria] + H2O [mitochondria]
   Genes: ATP6V1D

57. (No31) (HMR_6916No31)
   pmet_HMR_6916 [mitochondria] + 8.1699e-06 prot_Q9HCK8 [extracellular] → ATP [mitochondria] + 4 H+ [mitochondria] + H2O [mitochondria]
   Genes: CHD8

58. (No32) (HMR_6916No32)
   pmet_HMR_6916 [mitochondria] + 1.1671e-06 prot_O15066 [extracellular] → ATP [mitochondria] + 4 H+ [mitochondria] + H2O [mitochondria]
   Genes: KIF3B

59. (No33) (HMR_6916No33)
   pmet_HMR_6916 [mitochondria] + 1.2513e-05 prot_Q9H5Z1 [extracellular] → ATP [mitochondria] + 4 H+ [mitochondria] + H2O [mitochondria]
   Genes: DHX35

60. (No34) (HMR_6916No34)
   pmet_HMR_6916 [mitochondria] + 2.1786e-06 prot_Q8NB49 [extracellular] → ATP [mitochondria] + 4 H+ [mitochondria] + H2O [mitochondria]
   Genes: ATP11C

61. (No35) (HMR_6916No35)
   pmet_HMR_6916 [mitochondria] + 2.1368e-05 prot_Q9BW62 [extracellular] → ATP [mitochondria] + 4 H+ [mitochondria] + H2O [mitochondria]
   Genes: KATNAL1

62. (No36) (HMR_6916No36)
   pmet_HMR_6916 [mitochondria] + 8.1699e-06 prot_P33991 [extracellular] → ATP [mitochondria] + 4 H+ [mitochondria] + H2O [mitochondria]
   Genes: MCM4

63. (No37) (HMR_6916No37)
   pmet_HMR_6916 [mitochondria] + 8.1699e-06 prot_P18074 [extracellular] → ATP [mitochondria] + 4 H+ [mitochondria] + H2O [mitochondria]
   Genes: ERCC2

64. (No38) (HMR_6916No38)
   pmet_HMR_6916 [mitochondria] + 9.2593e-05 prot_P13637 [extracellular] → ATP [mitochondria] + 4 H+ [mitochondria] + H2O [mitochondria]
   Genes: ATP1A3

65. (No39) (HMR_6916No39)
   pmet_HMR_6916 [mitochondria] + 1.2513e-05 prot_Q9Y6V7 [extracellular] → ATP [mitochondria] + 4 H+ [mitochondria] + H2O [mitochondria]
   Genes: DDX49

66. (No40) (HMR_6916No40)
   pmet_HMR_6916 [mitochondria] + 1.2513e-05 prot_Q9BQ39 [extracellular] → ATP [mitochondria] + 4 H+ [mitochondria] + H2O [mitochondria]
   Genes: DDX50

67. (No41) (HMR_6916No41)
   pmet_HMR_6916 [mitochondria] + 8.1699e-06 prot_O94762 [extracellular] → ATP [mitochondria] + 4 H+ [mitochondria] + H2O [mitochondria]
   Genes: RECQL5

68. (No42) (HMR_6916No42)
   pmet_HMR_6916 [mitochondria] + 1.2513e-05 prot_P17844 [extracellular] → ATP [mitochondria] + 4 H+ [mitochondria] + H2O [mitochondria]
   Genes: DDX5

69. (No43) (HMR_6916No43)
   pmet_HMR_6916 [mitochondria] + 1.2513e-05 prot_O43143 [extracellular] → ATP [mitochondria] + 4 H+ [mitochondria] + H2O [mitochondria]
   Genes: DHX15

70. (No44) (HMR_6916No44)
   pmet_HMR_6916 [mitochondria] + 1.2513e-05 prot_P26196 [extracellular] → ATP [mitochondria] + 4 H+ [mitochondria] + H2O [mitochondria]
   Genes: DDX6

71. (No45) (HMR_6916No45)
   pmet_HMR_6916 [mitochondria] + 1.1671e-06 prot_Q13488 [extracellular] → ATP [mitochondria] + 4 H+ [mitochondria] + H2O [mitochondria]
   Genes: TCIRG1

72. (No46) (HMR_6916No46)
   pmet_HMR_6916 [mitochondria] + 1.634e-05 prot_P06576 [extracellular] → ATP [mitochondria] + 4 H+ [mitochondria] + H2O [mitochondria]
   Genes: ATP5F1B

73. (No47) (HMR_6916No47)
   pmet_HMR_6916 [mitochondria] + 1.2513e-05 prot_Q8NHQ9 [extracellular] → ATP [mitochondria] + 4 H+ [mitochondria] + H2O [mitochondria]
   Genes: DDX55

74. (No48) (HMR_6916No48)
   pmet_HMR_6916 [mitochondria] + 8.1699e-06 prot_Q14839 [extracellular] → ATP [mitochondria] + 4 H+ [mitochondria] + H2O [mitochondria]
   Genes: CHD4

75. (No49) (HMR_6916No49)
   pmet_HMR_6916 [mitochondria] + 8.1699e-06 prot_Q9NXL9 [extracellular] → ATP [mitochondria] + 4 H+ [mitochondria] + H2O [mitochondria]
   Genes: MCM9

76. (No50) (HMR_6916No50)
   pmet_HMR_6916 [mitochondria] + 8.1699e-06 prot_P25205 [extracellular] → ATP [mitochondria] + 4 H+ [mitochondria] + H2O [mitochondria]
   Genes: MCM3

77. (arm) (arm_HMR_6921)
   5 H+ + NADH + ubiquinone → pmet_HMR_6921  (mitochondria)
   Genes: NDUFAB1 or NDUFS1 or NDUFB4 or NDUFB2 or NDUFB7 or EARS2 or NDUFC1 or NDUFS8 or IK or NDUFS7 or NDUFB3 or NDUFA8 or NDUFA1 or NDUFA5 or NDUFA10 or NDUFA2 or NDUFB5 or NDUFA9 or NDUFB10 or NDUFS6 or NDUFB11 or NDUFB9 or NDUFC2 or NDUFS2 or NDUFV3 or NDUFS4 or NDUFB6 or NDUFB8 or NDUFV1 or NDUFS5 or NDUFA3 or NDUFA11 or NDUFV2 or NDUFB1 or NDUFA12 or NDUFA6 or NDUFA13 or COXFA4 or MT-ND6 or MT-ND2 or MT-ND5 or MT-ND3 or MT-ND4 or MT-ND1 or MT-ND4L or NDUFS3

78. (No1) (HMR_6921No1)
   pmet_HMR_6921 [mitochondria] + 2.3742e-07 prot_O14561 [extracellular] → 4 H+ [cytosol] + NAD+ [mitochondria] + ubiquinol [mitochondria]
   Genes: NDUFAB1

79. (No2) (HMR_6921No2)
   pmet_HMR_6921 [mitochondria] + 2.3742e-07 prot_P28331 [extracellular] → 4 H+ [cytosol] + NAD+ [mitochondria] + ubiquinol [mitochondria]
   Genes: NDUFS1

80. (No3) (HMR_6921No3)
   pmet_HMR_6921 [mitochondria] + 2.3742e-07 prot_O95168 [extracellular] → 4 H+ [cytosol] + NAD+ [mitochondria] + ubiquinol [mitochondria]
   Genes: NDUFB4

81. (No4) (HMR_6921No4)
   pmet_HMR_6921 [mitochondria] + 2.3742e-07 prot_O95178 [extracellular] → 4 H+ [cytosol] + NAD+ [mitochondria] + ubiquinol [mitochondria]
   Genes: NDUFB2

82. (No5) (HMR_6921No5)
   pmet_HMR_6921 [mitochondria] + 2.3742e-07 prot_P17568 [extracellular] → 4 H+ [cytosol] + NAD+ [mitochondria] + ubiquinol [mitochondria]
   Genes: NDUFB7

83. (No6) (HMR_6921No6)
   0.0002924 prot_Q5JPH6 [extracellular] + pmet_HMR_6921 [mitochondria] → 4 H+ [cytosol] + NAD+ [mitochondria] + ubiquinol [mitochondria]
   Genes: EARS2

84. (No7) (HMR_6921No7)
   pmet_HMR_6921 [mitochondria] + 2.3742e-07 prot_O43677 [extracellular] → 4 H+ [cytosol] + NAD+ [mitochondria] + ubiquinol [mitochondria]
   Genes: NDUFC1

85. (No8) (HMR_6921No8)
   pmet_HMR_6921 [mitochondria] + 2.3742e-07 prot_O00217 [extracellular] → 4 H+ [cytosol] + NAD+ [mitochondria] + ubiquinol [mitochondria]
   Genes: NDUFS8

86. (No9) (HMR_6921No9)
   pmet_HMR_6921 [mitochondria] + 2.3742e-07 prot_Q13123 [extracellular] → 4 H+ [cytosol] + NAD+ [mitochondria] + ubiquinol [mitochondria]
   Genes: IK

87. (No10) (HMR_6921No10)
   pmet_HMR_6921 [mitochondria] + 2.3742e-07 prot_O75251 [extracellular] → 4 H+ [cytosol] + NAD+ [mitochondria] + ubiquinol [mitochondria]
   Genes: NDUFS7

88. (No11) (HMR_6921No11)
   pmet_HMR_6921 [mitochondria] + 2.3742e-07 prot_O43676 [extracellular] → 4 H+ [cytosol] + NAD+ [mitochondria] + ubiquinol [mitochondria]
   Genes: NDUFB3

89. (No12) (HMR_6921No12)
   pmet_HMR_6921 [mitochondria] + 2.3742e-07 prot_P51970 [extracellular] → 4 H+ [cytosol] + NAD+ [mitochondria] + ubiquinol [mitochondria]
   Genes: NDUFA8

90. (No13) (HMR_6921No13)
   pmet_HMR_6921 [mitochondria] + 2.3742e-07 prot_O15239 [extracellular] → 4 H+ [cytosol] + NAD+ [mitochondria] + ubiquinol [mitochondria]
   Genes: NDUFA1

91. (No14) (HMR_6921No14)
   pmet_HMR_6921 [mitochondria] + 2.3742e-07 prot_Q16718 [extracellular] → 4 H+ [cytosol] + NAD+ [mitochondria] + ubiquinol [mitochondria]
   Genes: NDUFA5

92. (No15) (HMR_6921No15)
   pmet_HMR_6921 [mitochondria] + 2.3742e-07 prot_O95299 [extracellular] → 4 H+ [cytosol] + NAD+ [mitochondria] + ubiquinol [mitochondria]
   Genes: NDUFA10

93. (No16) (HMR_6921No16)
   pmet_HMR_6921 [mitochondria] + 2.3742e-07 prot_O43678 [extracellular] → 4 H+ [cytosol] + NAD+ [mitochondria] + ubiquinol [mitochondria]
   Genes: NDUFA2

94. (No17) (HMR_6921No17)
   pmet_HMR_6921 [mitochondria] + 2.3742e-07 prot_O43674 [extracellular] → 4 H+ [cytosol] + NAD+ [mitochondria] + ubiquinol [mitochondria]
   Genes: NDUFB5

95. (No18) (HMR_6921No18)
   pmet_HMR_6921 [mitochondria] + 2.3742e-07 prot_Q16795 [extracellular] → 4 H+ [cytosol] + NAD+ [mitochondria] + ubiquinol [mitochondria]
   Genes: NDUFA9

96. (No19) (HMR_6921No19)
   pmet_HMR_6921 [mitochondria] + 2.3742e-07 prot_O96000 [extracellular] → 4 H+ [cytosol] + NAD+ [mitochondria] + ubiquinol [mitochondria]
   Genes: NDUFB10

97. (No20) (HMR_6921No20)
   pmet_HMR_6921 [mitochondria] + 2.3742e-07 prot_O75380 [extracellular] → 4 H+ [cytosol] + NAD+ [mitochondria] + ubiquinol [mitochondria]
   Genes: NDUFS6

98. (No21) (HMR_6921No21)
   pmet_HMR_6921 [mitochondria] + 2.3742e-07 prot_Q9NX14 [extracellular] → 4 H+ [cytosol] + NAD+ [mitochondria] + ubiquinol [mitochondria]
   Genes: NDUFB11

99. (No22) (HMR_6921No22)
   pmet_HMR_6921 [mitochondria] + 2.3742e-07 prot_Q9Y6M9 [extracellular] → 4 H+ [cytosol] + NAD+ [mitochondria] + ubiquinol [mitochondria]
   Genes: NDUFB9

100. (No23) (HMR_6921No23)
   pmet_HMR_6921 [mitochondria] + 2.3742e-07 prot_O95298 [extracellular] → 4 H+ [cytosol] + NAD+ [mitochondria] + ubiquinol [mitochondria]
   Genes: NDUFC2

101. (No24) (HMR_6921No24)
   pmet_HMR_6921 [mitochondria] + 2.3742e-07 prot_O75306 [extracellular] → 4 H+ [cytosol] + NAD+ [mitochondria] + ubiquinol [mitochondria]
   Genes: NDUFS2

102. (No25) (HMR_6921No25)
   pmet_HMR_6921 [mitochondria] + 2.3742e-07 prot_P56181 [extracellular] → 4 H+ [cytosol] + NAD+ [mitochondria] + ubiquinol [mitochondria]
   Genes: NDUFV3

103. (No26) (HMR_6921No26)
   pmet_HMR_6921 [mitochondria] + 2.3742e-07 prot_O43181 [extracellular] → 4 H+ [cytosol] + NAD+ [mitochondria] + ubiquinol [mitochondria]
   Genes: NDUFS4

104. (No27) (HMR_6921No27)
   pmet_HMR_6921 [mitochondria] + 2.3742e-07 prot_O95139 [extracellular] → 4 H+ [cytosol] + NAD+ [mitochondria] + ubiquinol [mitochondria]
   Genes: NDUFB6

105. (No28) (HMR_6921No28)
   pmet_HMR_6921 [mitochondria] + 2.3742e-07 prot_O95169 [extracellular] → 4 H+ [cytosol] + NAD+ [mitochondria] + ubiquinol [mitochondria]
   Genes: NDUFB8

106. (No29) (HMR_6921No29)
   pmet_HMR_6921 [mitochondria] + 2.3742e-07 prot_P49821 [extracellular] → 4 H+ [cytosol] + NAD+ [mitochondria] + ubiquinol [mitochondria]
   Genes: NDUFV1

107. (No30) (HMR_6921No30)
   pmet_HMR_6921 [mitochondria] + 2.3742e-07 prot_O43920 [extracellular] → 4 H+ [cytosol] + NAD+ [mitochondria] + ubiquinol [mitochondria]
   Genes: NDUFS5

108. (No31) (HMR_6921No31)
   pmet_HMR_6921 [mitochondria] + 2.3742e-07 prot_O95167 [extracellular] → 4 H+ [cytosol] + NAD+ [mitochondria] + ubiquinol [mitochondria]
   Genes: NDUFA3

109. (No32) (HMR_6921No32)
   pmet_HMR_6921 [mitochondria] + 2.3742e-07 prot_Q86Y39 [extracellular] → 4 H+ [cytosol] + NAD+ [mitochondria] + ubiquinol [mitochondria]
   Genes: NDUFA11

110. (No33) (HMR_6921No33)
   pmet_HMR_6921 [mitochondria] + 2.3742e-07 prot_P19404 [extracellular] → 4 H+ [cytosol] + NAD+ [mitochondria] + ubiquinol [mitochondria]
   Genes: NDUFV2

111. (No34) (HMR_6921No34)
   pmet_HMR_6921 [mitochondria] + 2.3742e-07 prot_O75438 [extracellular] → 4 H+ [cytosol] + NAD+ [mitochondria] + ubiquinol [mitochondria]
   Genes: NDUFB1

112. (No35) (HMR_6921No35)
   pmet_HMR_6921 [mitochondria] + 2.3742e-07 prot_Q9UI09 [extracellular] → 4 H+ [cytosol] + NAD+ [mitochondria] + ubiquinol [mitochondria]
   Genes: NDUFA12

113. (No36) (HMR_6921No36)
   pmet_HMR_6921 [mitochondria] + 2.3742e-07 prot_P56556 [extracellular] → 4 H+ [cytosol] + NAD+ [mitochondria] + ubiquinol [mitochondria]
   Genes: NDUFA6

114. (No37) (HMR_6921No37)
   pmet_HMR_6921 [mitochondria] + 2.3742e-07 prot_Q9P0J0 [extracellular] → 4 H+ [cytosol] + NAD+ [mitochondria] + ubiquinol [mitochondria]
   Genes: NDUFA13

115. (No38) (HMR_6921No38)
   pmet_HMR_6921 [mitochondria] + 2.3742e-07 prot_O00483 [extracellular] → 4 H+ [cytosol] + NAD+ [mitochondria] + ubiquinol [mitochondria]
   Genes: COXFA4

116. (No39) (HMR_6921No39)
   pmet_HMR_6921 [mitochondria] + 0.00010288 prot_P03923 [extracellular] → 4 H+ [cytosol] + NAD+ [mitochondria] + ubiquinol [mitochondria]
   Genes: MT-ND6

117. (No40) (HMR_6921No40)
   pmet_HMR_6921 [mitochondria] + 0.00010288 prot_P03891 [extracellular] → 4 H+ [cytosol] + NAD+ [mitochondria] + ubiquinol [mitochondria]
   Genes: MT-ND2

118. (No41) (HMR_6921No41)
   pmet_HMR_6921 [mitochondria] + 0.00010288 prot_P03915 [extracellular] → 4 H+ [cytosol] + NAD+ [mitochondria] + ubiquinol [mitochondria]
   Genes: MT-ND5

119. (No42) (HMR_6921No42)
   pmet_HMR_6921 [mitochondria] + 0.00010288 prot_P03897 [extracellular] → 4 H+ [cytosol] + NAD+ [mitochondria] + ubiquinol [mitochondria]
   Genes: MT-ND3

120. (No43) (HMR_6921No43)
   pmet_HMR_6921 [mitochondria] + 0.00010288 prot_P03905 [extracellular] → 4 H+ [cytosol] + NAD+ [mitochondria] + ubiquinol [mitochondria]
   Genes: MT-ND4

121. (No44) (HMR_6921No44)
   pmet_HMR_6921 [mitochondria] + 0.00010288 prot_P03886 [extracellular] → 4 H+ [cytosol] + NAD+ [mitochondria] + ubiquinol [mitochondria]
   Genes: MT-ND1

122. (No45) (HMR_6921No45)
   pmet_HMR_6921 [mitochondria] + 0.00010288 prot_P03901 [extracellular] → 4 H+ [cytosol] + NAD+ [mitochondria] + ubiquinol [mitochondria]
   Genes: MT-ND4L

123. (No46) (HMR_6921No46)
   pmet_HMR_6921 [mitochondria] + 2.3742e-07 prot_O75489 [extracellular] → 4 H+ [cytosol] + NAD+ [mitochondria] + ubiquinol [mitochondria]
   Genes: NDUFS3

124. (reversible) (arm) (arm_HMR_6911_REV)
   FAD + ubiquinol → pmet_HMR_6911_REV  (mitochondria)
   Genes: ETFB or ETFA or SDHC or ETFDH

125. (reversible) (No1) (HMR_6911_REVNo1)
   3.4125e-06 prot_P38117 [extracellular] + pmet_HMR_6911_REV [mitochondria] → FADH2 [mitochondria] + ubiquinone [mitochondria]
   Genes: ETFB